Lactobacillus sakei subsp. sakei 23K (Tjmoutinho/Lactobacillus): Primary bile acid biosynthesis
Organism: Latilactobacillus sakei subsp. sakei 23K
6 reactions and 2 genes.
The model file names no subsystems; reactions are grouped by the subsystem or pathway that their identifiers have in BiGG, VMH, KEGG or MetaCyc, so a group may be only a fragment of its pathway.

1. chenodeoxycholoyltaurine amidohydrolase, EC 3.5.1.24, 3.5.1.74
   H2O + Taurochenodeoxycholate <-> Taurine + Chenodiol  (cytosol)
   Genes: 314315_._12_._peg_._834

2. Taurocholate amidohydrolase, EC 3.5.1.24
   H2O + Taurocholate <-> Taurine + Cholate  (cytosol)
   Genes: 314315_._12_._peg_._834

3. Glycocholate amidohydrolase, EC 3.5.1.24
   H2O + Glycocholate <-> Glycine + Cholate  (cytosol)
   Genes: 314315_._12_._peg_._834

4. Glycochenodeoxycholate amidohydrolase, EC 3.5.1.24
   H2O + Glycochenodeoxycholate <-> Glycine + Chenodiol  (cytosol)
   Genes: 314315_._12_._peg_._834

5. 3alpha,7alpha,12alpha-trihydroxy-5beta-cholanoyl-CoA:propanoyl-CoA C-acyltransferase, EC 2.3.1.176
   Propionyl-CoA + Choloyl-CoA <-> CoA + 3alpha,7alpha,12alpha-Trihydroxy-5beta-24-oxocholestanoyl-CoA  (cytosol)
   Genes: 314315_._12_._peg_._53

6. Propanoyl-CoA:acetyl-CoA C-acyltransferase, EC 2.3.1.176
   Propionyl-CoA + Chenodeoxycholoyl-CoA <-> CoA + 3alpha,7alpha-Dihydroxy-5beta-24-oxocholestanoyl-CoA  (cytosol)
   Genes: 314315_._12_._peg_._53

Genes: 314315_._12_._peg_._834, 314315_._12_._peg_._53